Fatty acid oxidation in Bacillus atrophaeus C89
Subsystem of AGORA2 Bacillus atrophaeus C89, a genome-scale metabolic model of Bacillus atrophaeus C89, version 2.01. It holds 15 reactions and 25 genes.

1. acetyl-CoA C-acyltransferase (butanoyl-CoA) (r), EC 2.3.1.16
   Acetyl-CoA + Butanoyl-CoA <=> 3-Oxohexanoyl-CoA + CoA  (cytosol)
   Genes: UY9_RS02835 or UY9_RS09900 or (AAHT65_RS02290 [WP_003327007.1] or UY9_RS09900 or WP_003325490.1)

2. acetyl-CoA C-acyltransferase (hexanoyl-CoA) (r), EC 2.3.1.16
   Acetyl-CoA + Hexanoyl-CoA (n-C6:0CoA) <=> 3-Oxooctanoyl-CoA + CoA  (cytosol)
   Genes: UY9_RS02835 or UY9_RS09900

3. acetyl-CoA C-acyltransferase (octanoyl-CoA) (r), EC 2.3.1.16
   Acetyl-CoA + Octanoyl-CoA (n-C8:0CoA) <=> 3-Oxodecanoyl-CoA + CoA  (cytosol)
   Genes: UY9_RS02835 or UY9_RS09900

4. acetyl-CoA C-acyltransferase (decanoyl-CoA) (r), EC 2.3.1.16
   Acetyl-CoA + Decanoyl-CoA (n-C10:0CoA) <=> 3-Oxododecanoyl-CoA + CoA  (cytosol)
   Genes: UY9_RS02835 or UY9_RS09900

5. acetyl-CoA C-acyltransferase (dodecanoyl-CoA) (r), EC 2.3.1.16
   Acetyl-CoA + Dodecanoyl-CoA (n-C12:0CoA) <=> 3-Oxotetradecanoyl-CoA + CoA  (cytosol)
   Genes: UY9_RS02835 or UY9_RS09900

6. acetyl-CoA C-acyltransferase (tetradecanoyl-CoA) (r), EC 2.3.1.16
   Acetyl-CoA + Tetradecanoyl-CoA (n-C14:0CoA) <=> 3-oxopalmitoyl-CoA(4-) + CoA  (cytosol)
   Genes: UY9_RS02835 or UY9_RS09900

7. O-Acylcarnitine acylhydrolase
   H2O + O-Acylcarnitine <=> R total + L-Carnitine + H+  (cytosol)
   Genes: UY9_RS11655

8. Acetyl Coenzyme A Carboxylase, EC 6.4.1.2
   Acetyl-CoA + ATP + Bicarbonate => ADP + H+ + Malonyl-CoA + phosphate  (cytosol)
   Genes: WP_034718312.1

9. Malonyl Coenzyme A-Acp Transacylase, EC 2.3.1.85
   acyl carrier protein + Malonyl-CoA <=> CoA + Malonyl-[acyl-carrier protein]  (cytosol)
   Genes: UY9_RS19700 or UY9_RS05590 or UY9_RS19105 or UY9_RS19100 or WP_003328979.1 or UY9_RS19095 or WP_003328849.1

10. acetyl-[acyl-carrier-protein]: malonateS-[acyl-carrier-protein]transferase
   Malonate + Acetyl-ACP <=> Acetate + Malonyl-[acyl-carrier protein]  (cytosol)
   Genes: AAHT65_RS00500 [WP_003325043.1]

11. Acetyl Coenzyme A Acp Transacylase, EC 2.3.1.38
   acyl carrier protein + Acetyl-CoA <=> Acetyl-ACP + CoA  (cytosol)
   Genes: (UY9_RS16860 or UY9_RS12500) and (UY9_RS13045 or UY9_RS12505)

12. (3S)-3-Hydroxyacyl-CoA:NAD+ oxidoreductase
   (S)-3-Hydroxyacyl-CoA + NAD+ <=> 3-Oxoacyl-CoA + H+ + NADH  (cytosol)
   Genes: WP_003327006.1 or UY9_RS09895

13. (S)-3-Hydroxybutanoyl-CoA:NADP+ oxidoreductase
   3-Hydroxybutanoyl-CoA + NADP+ <=> Acetoacetyl-CoA + 2 H+ + NADPH  (cytosol)
   Genes: WP_003325491.1 or UY9_RS02840

14. (9S,10S)-10-hydroxy-9-(phosphonooxy)octadecanoate phosphohydrolase
   H2O + (9S,10S)-10-Hydroxy-9-(phosphonooxy)octadecanoate <=> (9S,10S)-9,10-Dihydroxyoctadecanoate + H+ + phosphate  (cytosol)
   Genes: WP_003325733.1

15. Palmitoyl-CoA:retinol O-acyltransferase
   O2 + Palmitoyl-CoA (n-C16:0CoA) + All-trans-Retinol => Retinyl Palmitate + CoA + H2O  (cytosol)
   Genes: UY9_RS07520 or pta [WP_003326463.1]